One subsystem of SGB_021 (petemeng/metagenomics-best-practices), a genome-scale metabolic model of an organism or community that the file does not name: 13 reactions and 1 gene.

1. Ribulose Phosphate 3 Epimerase, EC 5.1.3.1
   L-ribulose-5-phosphate <-> L-Xylulose 5-phosphate  (cytosol)

2. D-ribose-5-phosphate aldose-ketose-isomerase, EC 5.3.1.6
   ribose-5-phosphate <-> D-Ribulose5-phosphate  (cytosol)
   MetaNetX MNXR106809

3. D-Ribulose-5-phosphate 3-epimerase, EC 5.1.3.1
   D-Ribulose5-phosphate <-> D-Xylulose5-phosphate  (cytosol)
   KEGG R01529; MetaNetX MNXR104083

4. D-Fructose 6-phosphate:D-glyceraldehyde-3-phosphate glycolaldehyde transferase, EC 2.2.1.1
   D-fructose-6-phosphate + Glyceraldehyde3-phosphate <-> D-Xylulose5-phosphate + D-Erythrose4-phosphate  (cytosol)
   Genes: SGB_021__k141_23308_7
   KEGG R01067; MetaNetX MNXR106812

5. Sedoheptulose-7-phosphate:D-glyceraldehyde-3-phosphate glycolaldehyde transferase, EC 2.2.1.1
   Glyceraldehyde3-phosphate + Sedoheptulose7-phosphate <-> ribose-5-phosphate + D-Xylulose5-phosphate  (cytosol)
   Genes: SGB_021__k141_23308_7
   MetaNetX MNXR107105

6. sedoheptulose-7-phosphate:D-glyceraldehyde-3-phosphate glycolaldehydetransferase, EC 2.2.1.1
   ribose-5-phosphate + Aminofructose 6-phosphate <-> Sedoheptulose7-phosphate + Iminoerythrose 4-phosphate  (cytosol)
   Genes: SGB_021__k141_23308_7
   MetaNetX MNXR110376

7. D-Sedoheptulose-7-phosphate:thiamin diphosphate glycolaldehydetransferase, EC 2.2.1.1
   TPP + Sedoheptulose7-phosphate <-> ribose-5-phosphate + 2-(1,2-Dihydroxyethyl)-TPP  (cytosol)
   Genes: SGB_021__k141_23308_7
   MetaNetX MNXR110600

8. D-xylulose-5-phosphate:thiamin diphosphate glycolaldehydetransferase, EC 2.2.1.1
   TPP + D-Xylulose5-phosphate <-> Glyceraldehyde3-phosphate + 2-(1,2-Dihydroxyethyl)-TPP  (cytosol)
   Genes: SGB_021__k141_23308_7
   KEGG R06861; MetaNetX MNXR110598

9. Sedoheptulose-7-phosphate:D-glyceraldehyde-3-phosphate glycolaldehyde transferase, EC 2.2.1.1
   Glyceraldehyde3-phosphate + Sedoheptulose7-phosphate <-> D-Xylulose5-phosphate + alpha-D-Ribose 5-phosphate  (cytosol)
   Genes: SGB_021__k141_23308_7

10. beta-D-Fructose 6-phosphate:D-glyceraldehyde-3-phosphate glycolaldehyde transferase, EC 2.2.1.1
   Glyceraldehyde3-phosphate + 6-O-phosphonato-beta-D-fructofuranose <-> D-Xylulose5-phosphate + D-Erythrose4-phosphate  (cytosol)
   Genes: SGB_021__k141_23308_7

11. D-ribose-5-phosphate aldose-ketose-isomerase, EC 5.3.1.6
   alpha-D-Ribose 5-phosphate <-> D-Ribulose5-phosphate  (cytosol)

12. sedoheptulose-7-phosphate:D-glyceraldehyde-3-phosphate glycolaldehydetransferase, EC 2.2.1.1
   Aminofructose 6-phosphate + alpha-D-Ribose 5-phosphate <-> Sedoheptulose7-phosphate + Iminoerythrose 4-phosphate  (cytosol)
   Genes: SGB_021__k141_23308_7

13. D-Sedoheptulose-7-phosphate:thiamin diphosphate glycolaldehydetransferase, EC 2.2.1.1
   TPP + Sedoheptulose7-phosphate <-> 2-(1,2-Dihydroxyethyl)-TPP + alpha-D-Ribose 5-phosphate  (cytosol)
   Genes: SGB_021__k141_23308_7

Subsystem: pentose phosphate pathway (non-oxidative branch)